Zeatin biosynthesis in Francisella tularensis subsp. tularensis (strain SCHU S4 / Schu 4)
Subsystem of Path2Models BMID000000140393, a genome-scale metabolic model of Francisella tularensis subsp. tularensis (strain SCHU S4 / Schu 4). It holds 1 reaction and 1 gene.
The model assigns no subsystems; reactions are grouped by the KEGG pathway of their KEGG reaction, so a group may be only a fragment of its pathway. Arrows are two-way because the pipeline did not curate directions.

reaction | equation | compartment | EC | gene rule | PMID
delta2-isopentenyl-diphosphate:tRNA isopentenyltransferase | Dimethylallyl diphosphate + polynucleotide <-> diphosphate(3-) + tRNA containing 6-isopentenyladenosine | intracellular | 2.5.1.75, 2.5.1.8 | FTT_0629 | -